KBase model GCF_000818035.1: Glutathione metabolism
Organism: Neisseria elongata subsp. glycolytica ATCC 29315
3 reactions and 4 genes.
The model file names no subsystems; reactions are grouped by the subsystem or pathway that their identifiers have in BiGG, VMH, KEGG or MetaCyc, so a group may be only a fragment of its pathway.

reaction | equation | compartment | EC | gene rule | PMID
rxn00650_c0: L-cysteinylglycine dipeptidase | H2O + Cys-Gly <=> Glycine + L-Cysteine | cytosol | 3.4.11.1, 3.4.11.2, 3.4.11.23 | NELON_RS10660 or NELON_RS02010 or NELON_RS02225 | -
rxn00351_c0: gamma-L-Glutamyl-L-cysteine:glycine ligase (ADP-forming) | ATP + Glycine + gamma-Glutamylcysteine => ADP + Phosphate + GSH + H+ | cytosol | 6.3.2.3 | NELON_RS09220 | -
rxn00350_c0: glutathione gamma-glutamylaminopeptidase | L-Glutamate + Cys-Gly => H2O + GSH | cytosol | 2.3.2.2, 3.4.19.13 | - | -